Riboflavin metabolism in Staphylococcus cohnii
Subsystem of 29382.24 (emmamglass/PATHGENN), a genome-scale metabolic model of Staphylococcus cohnii. It holds 10 reactions and 16 genes.
The model file names no subsystems; reactions are grouped by the subsystem or pathway that their identifiers have in BiGG, VMH, KEGG or MetaCyc, so a group may be only a fragment of its pathway.
The model names genes by KEGG entries, such as scoh:BZ166_06450. These are probably homologs, not this organism's own genes.

- 5-Amino-6--5-phosphoribitylaminouracil + H2O → 4--1-D-Ribitylamino-5-aminouracil + Phosphate in the cytosol. 5-amino-6-(5-phosphoribitylamino)uracil phosphatase (EC 3.1.3.-, 3.1.3.104), encoded by scoh:BZ166_06450 or cmj:AFK66_012985 or scoh:BZ166_00935 or bht:DIC78_13130 or vat:B7L28_00140 or pll:I858_008085 or scoh:BZ166_06030 or erm:EYR00_04730.
- 3-4-dihydroxy-2-butanone4-phosphate + 4--1-D-Ribitylamino-5-aminouracil → 6-7-Dimethyl-8--1-D-ribityllumazine + 2 H2O + Phosphate + H+ in the cytosol. 5-amino-6-(D-ribitylamino)uracil butanedionetransferase (EC 2.5.1.78), encoded by scoh:BZ166_09570.
- H+ + 2 6-7-Dimethyl-8--1-D-ribityllumazine → Riboflavin + 4--1-D-Ribitylamino-5-aminouracil in the cytosol. 6,7-Dimethyl-8-(1-D-ribityl)lumazine:6,7-dimethyl-8-(1-D-ribityl) (EC 2.5.1.9), encoded by scoh:BZ166_09560.
- Riboflavin + ATP ⇌ ADP + FMN in the cytosol. ATP:riboflavin 5'-phosphotransferase (EC 2.7.1.26), encoded by clo:HMPREF0868_0253 or scoh:BZ166_11950 or sbr:SY1_23010.
- ATP + FMN → FAD + PPi in the cytosol. ATP:FMN adenylyltransferase (EC 2.7.7.2), encoded by clo:HMPREF0868_0253 or scoh:BZ166_11950 or sbr:SY1_23010.
- H2O + FMN → Phosphate + H+ + Riboflavin in the cytosol. Fmn Hydrolase (EC 3.1.3.-, 3.1.3.102, 3.1.3.2), encoded by scoh:BZ166_06450 or cmj:AFK66_012985 or scoh:BZ166_06030 or erm:EYR00_04730.
- 3 H2O + GTP → 2,5-Diamino-6-(5'-phosphoribosylamino)-4-pyrimidineone + PPi + Formate + 3 H+ in the cytosol. GTP 7,8-8,9-dihydrolase (diphosphate-forming) (EC 3.5.4.25), encoded by arn:CGK93_10245 or snl:BJD96_05550.
- H2O + H+ + 2,5-Diamino-6-(5'-phosphoribosylamino)-4-pyrimidineone → 5-Amino-6--5-phosphoribosylaminouracil + NH3 in the cytosol. 2,5-Diamino-6-hydroxy-4-(5-phosphoribosylamino)-pyrimidine 2-aminohydrolase (EC 3.5.4.26), encoded by scoh:BZ166_09555.
- NADP + 5-Amino-6--5-phosphoribitylaminouracil ⇌ NADPH + H+ + 5-Amino-6--5-phosphoribosylaminouracil in the cytosol. 5-Amino-6-(5-Phosphoribitylamino)Uracil:Nadp+ 1'-Oxidoreductase (EC 1.1.1.193), encoded by scoh:BZ166_09555.
- D-Ribulose5-phosphate → Formate + H+ + 3-4-dihydroxy-2-butanone4-phosphate in the cytosol. 3,4-Dihydroxy-2-butanone 4-phosphate synthase (EC 4.1.99.12), encoded by snl:BJD96_05550.